One subsystem of modelKMX_PH20 (edkerk/pcSecYeastSpecies), a genome-scale metabolic model of an organism or community that the file does not name: 21473 reactions and 269 genes (part 27 of 102).
The model file names no subsystems; reactions are grouped by the subsystem or pathway that their identifiers have in BiGG, VMH, KEGG or MetaCyc, so a group may be only a fragment of its pathway.

- 6-O-2-O-((2-aminoethyl)phosphoryl)-alpha-D-mannosyl-(1-2)-{alpha-D-mannosyl-2-O-((2-aminoethyl)phosphoryl)-(1-2)-alpha-D-mannosyl-(1-6)-2-O-((2-aminoethyl)phosphoryl)-alpha-D-mannosyl-(1-4)-alpha-D-glucosaminyl}-O-acyl-1-phosphatidyl-1D-myo-inositol [endoplasmic reticulum] + KLMA_30234 [endoplasmic reticulum] -> H2O[endoplasmic reticulum] + KLMA_30234_GPI_G1 [endoplasmic reticulum]. KLMA_30234_GPI_the luminal part of the protein is attached to a GPI anchor via a phosphoethanolaminethe luminal part of the protein is attached to a GPI anchor via a phosphoethanolamine_GPIR_complex, no gene assigned.
- KLMA_30234_GPI_G1 [endoplasmic reticulum] -> palmitate [endoplasmic reticulum membrane] + KLMA_30234_GPI_G2 [endoplasmic reticulum]. KLMA_30234_GPI_removes the acyl chain from the inositol_Bst1p, no gene assigned.
- 4 H2O[endoplasmic reticulum] + KLMA_60070_OG_M1_M9_misf_G1 [endoplasmic reticulum] -> 4 D-mannose [endoplasmic reticulum] + KLMA_60070_OG_M1_M9_misf_G2 [endoplasmic reticulum]. KLMA_60070_OG_M1_M9_ER demanosylation_s_ERAD3A_sec_Mns1p_complex, no gene assigned.
- 4 H2O[endoplasmic reticulum] + KLMA_60070_OG_M1_M9_misf_G2 [endoplasmic reticulum] -> 4 D-mannose [endoplasmic reticulum] + KLMA_60070_OG_M1_M9_misf_G3 [endoplasmic reticulum]. KLMA_60070_OG_M1_M9_ERNG_FL_NG_Htm1p_Pdi1P complex ER demanosylation, no gene assigned.
- 180 H2O[endoplasmic reticulum] + 180 ATP [endoplasmic reticulum] + KLMA_60070_OG_M1_M9_misf2 [endoplasmic reticulum] -> 180 H+[endoplasmic reticulum] + 180 phosphate [endoplasmic reticulum] + 180 ADP [endoplasmic reticulum] + KLMA_60070_OG_M1_M9_misfolding_acc [endoplasmic reticulum]. KLMA 60070 OG M1 M9 cycle accumulation sec acc kar2p complex, no gene assigned.
- 15 H2O[endoplasmic reticulum] + 15 ATP [endoplasmic reticulum] + KLMA_60074 [endoplasmic reticulum] -> 15 H+[endoplasmic reticulum] + 15 phosphate [endoplasmic reticulum] + 15 ADP [endoplasmic reticulum] + KLMA_60074_misf [endoplasmic reticulum]. KLMA 60074 ERAD misfold sec Kar2p complex, no gene assigned.
- 150 H2O[endoplasmic reticulum] + 150 ATP [endoplasmic reticulum] + KLMA_60074_misf2 [endoplasmic reticulum] -> 150 H+[endoplasmic reticulum] + 150 phosphate [endoplasmic reticulum] + 150 ADP [endoplasmic reticulum] + KLMA_60074_misfolding_acc [endoplasmic reticulum]. KLMA 60074 cycle accumulation sec acc kar2p complex, no gene assigned.
- H2O[endoplasmic reticulum] + GTP [endoplasmic reticulum] + KLMA_60074 [endoplasmic reticulum] -> H+[endoplasmic reticulum] + GDP [endoplasmic reticulum] + phosphate [endoplasmic reticulum] + KLMA_60074_COP_coated [endoplasmic reticulum]. KLMA_60074_COPII_TransM_ERGL1B_sec_Sec12p_Sar1p_Sec23p_Sec24p_Bet1p_Bos1p_complex Pre budding complex forming for soluble proteins, no gene assigned.
- KLMA_60074_COP_coated [endoplasmic reticulum] -> KLMA 60074 COP coated [cytoplasm]. KLMA_60074_COPII_common_ERGLA_Sec12p_Sar1p_Sec23p_Sec24p_Erv29p COPII formation, no gene assigned.
- H2O [cytoplasm] + GTP [cytoplasm] + KLMA 60074 COP coated [cytoplasm] -> H+ [cytoplasm] + phosphate [cytoplasm] + GDP [cytoplasm] + KLMA_60074[Golgi] [Golgi]. KLMA_60074_COPII_common_ERGLA_Ypt1p_Uso1p_bug1p_Bet3p_Bet5p_Trs20p_Trs23p_Trs31p_Trs33p COPII fusion, no gene assigned.
- 2.6 H2O[endoplasmic reticulum] + 2.6 ATP [endoplasmic reticulum] + KLMA_60077 [endoplasmic reticulum] -> 2.6 H+[endoplasmic reticulum] + 2.6 phosphate [endoplasmic reticulum] + 2.6 ADP [endoplasmic reticulum] + KLMA_60077_Kar2ATPcplx [endoplasmic reticulum]. KLMA_60077_DSB_PDI_BIP_NEFS_complex Formation of folding complex with Kar2ATP and disulfide bond formation, no gene assigned.
- 3 H2O[endoplasmic reticulum] + 3 ATP [endoplasmic reticulum] + KLMA_60077_DSB [endoplasmic reticulum] -> 3 H+[endoplasmic reticulum] + 3 phosphate [endoplasmic reticulum] + 3 ADP [endoplasmic reticulum] + KLMA_60077_DSB_misf [endoplasmic reticulum]. KLMA 60077 DSB ERAD misfold sec Kar2p complex, no gene assigned.
- H2O[endoplasmic reticulum] + GTP [endoplasmic reticulum] + KLMA_60077_DSB [endoplasmic reticulum] -> H+[endoplasmic reticulum] + GDP [endoplasmic reticulum] + phosphate [endoplasmic reticulum] + KLMA_60077_DSB_COP_coated [endoplasmic reticulum]. KLMA_60077_DSB_s_COPII_normal_ERGL1A_sec_Sec12p_Sar1p_Sec23p_Sec24p_Erv29p_Bet1p_Bos1p_complex Pre budding complex forming for soluble proteins, no gene assigned.
- KLMA_60077_DSB_COP_coated [endoplasmic reticulum] -> KLMA 60077 DSB COP coated [cytoplasm]. KLMA_60077_DSB_COPII_common_ERGLA_Sec12p_Sar1p_Sec23p_Sec24p_Erv29p COPII formation, no gene assigned.
- H2O [cytoplasm] + GTP [cytoplasm] + KLMA 60077 DSB COP coated [cytoplasm] -> H+ [cytoplasm] + phosphate [cytoplasm] + GDP [cytoplasm] + KLMA 60077 DSB[Golgi] [Golgi]. KLMA_60077_DSB_COPII_common_ERGLA_Ypt1p_Uso1p_bug1p_Bet3p_Bet5p_Trs20p_Trs23p_Trs31p_Trs33p COPII fusion, no gene assigned.
- 11 H2O[endoplasmic reticulum] + 11 ATP [endoplasmic reticulum] + KLMA_60104 [endoplasmic reticulum] -> 11 H+[endoplasmic reticulum] + 11 phosphate [endoplasmic reticulum] + 11 ADP [endoplasmic reticulum] + KLMA_60104_misf [endoplasmic reticulum]. KLMA 60104 ERAD misfold sec Kar2p complex, no gene assigned.
- 110 H2O[endoplasmic reticulum] + 110 ATP [endoplasmic reticulum] + KLMA_60104_misf2 [endoplasmic reticulum] -> 110 H+[endoplasmic reticulum] + 110 phosphate [endoplasmic reticulum] + 110 ADP [endoplasmic reticulum] + KLMA_60104_misfolding_acc [endoplasmic reticulum]. KLMA 60104 cycle accumulation sec acc kar2p complex, no gene assigned.
- H2O[endoplasmic reticulum] + GTP [endoplasmic reticulum] + KLMA_60104 [endoplasmic reticulum] -> H+[endoplasmic reticulum] + GDP [endoplasmic reticulum] + phosphate [endoplasmic reticulum] + KLMA_60104_COP_coated [endoplasmic reticulum]. KLMA_60104_s_COPII_normal_ERGL1A_sec_Sec12p_Sar1p_Sec23p_Sec24p_Erv29p_Bet1p_Bos1p_complex Pre budding complex forming for soluble proteins, no gene assigned.
- KLMA_60104_COP_coated [endoplasmic reticulum] -> KLMA 60104 COP coated [cytoplasm]. KLMA_60104_COPII_common_ERGLA_Sec12p_Sar1p_Sec23p_Sec24p_Erv29p COPII formation, no gene assigned.
- H2O [cytoplasm] + GTP [cytoplasm] + KLMA 60104 COP coated [cytoplasm] -> H+ [cytoplasm] + phosphate [cytoplasm] + GDP [cytoplasm] + KLMA_60104[Golgi] [Golgi]. KLMA_60104_COPII_common_ERGLA_Ypt1p_Uso1p_bug1p_Bet3p_Bet5p_Trs20p_Trs23p_Trs31p_Trs33p COPII fusion, no gene assigned.
- 2 H2O[endoplasmic reticulum] + KLMA_60113_G3M9 [endoplasmic reticulum] -> 2 D-glucose[endoplasmic reticulum] + KLMA_60113_G2M9 [endoplasmic reticulum]. KLMA_60113_ERNG_FLI_NG_Cwh41p_complex ER Glycan trimming I, no gene assigned.
- 2 H2O[endoplasmic reticulum] + KLMA_60113_G2M9 [endoplasmic reticulum] -> 2 D-glucose[endoplasmic reticulum] + KLMA_60113_G1M9 [endoplasmic reticulum]. KLMA_60113_ERNG_FLII_NG_Rot2p_complex ER Glycan trimming II, no gene assigned.
- 2 H2O[endoplasmic reticulum] + KLMA_60113_G1M9 [endoplasmic reticulum] -> 2 D-glucose[endoplasmic reticulum] + KLMA_60113_M9 [endoplasmic reticulum]. KLMA_60113_ERNG_FLIII_NG_Rot2p_complex ER Glycan trimming III, no gene assigned.
- 2 H2O[endoplasmic reticulum] + KLMA_60113_M9 [endoplasmic reticulum] -> 2 D-mannose [endoplasmic reticulum] + KLMA_60113_M8 [endoplasmic reticulum]. KLMA_60113_ERNG_FLIV_NG_Mns1p_complex ER demanosylation I, no gene assigned.
- H2O[endoplasmic reticulum] + GTP [endoplasmic reticulum] + KLMA_60113_M8 [endoplasmic reticulum] -> H+[endoplasmic reticulum] + GDP [endoplasmic reticulum] + phosphate [endoplasmic reticulum] + KLMA_60113_M8_COP_coated [endoplasmic reticulum]. KLMA_60113_M8_COPII_TransM_ERGL1B_sec_Sec12p_Sar1p_Sec23p_Sec24p_Bet1p_Bos1p_complex Pre budding complex forming for soluble proteins, no gene assigned.
- KLMA_60113_M8_COP_coated [endoplasmic reticulum] -> KLMA 60113 M8 COP coated [cytoplasm]. KLMA_60113_M8_COPII_common_ERGLA_Sec12p_Sar1p_Sec23p_Sec24p_Erv29p COPII formation, no gene assigned.
- H2O [cytoplasm] + GTP [cytoplasm] + KLMA 60113 M8 COP coated [cytoplasm] -> H+ [cytoplasm] + phosphate [cytoplasm] + GDP [cytoplasm] + KLMA 60113 M8[Golgi] [Golgi]. KLMA_60113_M8_COPII_common_ERGLA_Ypt1p_Uso1p_bug1p_Bet3p_Bet5p_Trs20p_Trs23p_Trs31p_Trs33p COPII fusion, no gene assigned.
- 10 H2O[endoplasmic reticulum] + 10 ATP [endoplasmic reticulum] + KLMA_60113_M9 [endoplasmic reticulum] -> 10 H+[endoplasmic reticulum] + 10 phosphate [endoplasmic reticulum] + 10 ADP [endoplasmic reticulum] + KLMA_60113_M9_misf [endoplasmic reticulum]. KLMA 60113 M9 ERAD misfold sec Kar2p complex, no gene assigned.
- 2 H2O[endoplasmic reticulum] + KLMA_60113_M9_misf_G1 [endoplasmic reticulum] -> 2 D-mannose [endoplasmic reticulum] + KLMA_60113_M9_misf_G2 [endoplasmic reticulum]. KLMA_60113_M9_ER demanosylation_s_ERAD3A_sec_Mns1p_complex, no gene assigned.
- 2 H2O[endoplasmic reticulum] + KLMA_60113_M9_misf_G2 [endoplasmic reticulum] -> 2 D-mannose [endoplasmic reticulum] + KLMA_60113_M9_misf_G3 [endoplasmic reticulum]. KLMA_60113_M9_ERNG_FL_NG_Htm1p_Pdi1P complex ER demanosylation, no gene assigned.
- 100 H2O[endoplasmic reticulum] + 100 ATP [endoplasmic reticulum] + KLMA_60113_M9_misf2 [endoplasmic reticulum] -> 100 H+[endoplasmic reticulum] + 100 phosphate [endoplasmic reticulum] + 100 ADP [endoplasmic reticulum] + KLMA_60113_M9_misfolding_acc [endoplasmic reticulum]. KLMA 60113 M9 cycle accumulation sec acc kar2p complex, no gene assigned.
- 7 H2O[endoplasmic reticulum] + 7 ATP [endoplasmic reticulum] + KLMA_60164 [endoplasmic reticulum] -> 7 H+[endoplasmic reticulum] + 7 phosphate [endoplasmic reticulum] + 7 ADP [endoplasmic reticulum] + KLMA_60164_misf [endoplasmic reticulum]. KLMA 60164 ERAD misfold sec Kar2p complex, no gene assigned.
- 70 H2O[endoplasmic reticulum] + 70 ATP [endoplasmic reticulum] + KLMA_60164_misf2 [endoplasmic reticulum] -> 70 H+[endoplasmic reticulum] + 70 phosphate [endoplasmic reticulum] + 70 ADP [endoplasmic reticulum] + KLMA_60164_misfolding_acc [endoplasmic reticulum]. KLMA 60164 cycle accumulation sec acc kar2p complex, no gene assigned.
- H2O[endoplasmic reticulum] + GTP [endoplasmic reticulum] + KLMA_60164 [endoplasmic reticulum] -> H+[endoplasmic reticulum] + GDP [endoplasmic reticulum] + phosphate [endoplasmic reticulum] + KLMA_60164_COP_coated [endoplasmic reticulum]. KLMA_60164_s_COPII_normal_ERGL1A_sec_Sec12p_Sar1p_Sec23p_Sec24p_Erv29p_Bet1p_Bos1p_complex Pre budding complex forming for soluble proteins, no gene assigned.
- KLMA_60164_COP_coated [endoplasmic reticulum] -> KLMA 60164 COP coated [cytoplasm]. KLMA_60164_COPII_common_ERGLA_Sec12p_Sar1p_Sec23p_Sec24p_Erv29p COPII formation, no gene assigned.
- H2O [cytoplasm] + GTP [cytoplasm] + KLMA 60164 COP coated [cytoplasm] -> H+ [cytoplasm] + phosphate [cytoplasm] + GDP [cytoplasm] + KLMA_60164[Golgi] [Golgi]. KLMA_60164_COPII_common_ERGLA_Ypt1p_Uso1p_bug1p_Bet3p_Bet5p_Trs20p_Trs23p_Trs31p_Trs33p COPII fusion, no gene assigned.
- H2O[endoplasmic reticulum] + KLMA_60180_G3M9 [endoplasmic reticulum] -> D-glucose[endoplasmic reticulum] + KLMA_60180_G2M9 [endoplasmic reticulum]. KLMA_60180_ERNG_FLI_NG_Cwh41p_complex ER Glycan trimming I, no gene assigned.
- H2O[endoplasmic reticulum] + KLMA_60180_G2M9 [endoplasmic reticulum] -> D-glucose[endoplasmic reticulum] + KLMA_60180_G1M9 [endoplasmic reticulum]. KLMA_60180_ERNG_FLII_NG_Rot2p_complex ER Glycan trimming II, no gene assigned.
- H2O[endoplasmic reticulum] + KLMA_60180_G1M9 [endoplasmic reticulum] -> D-glucose[endoplasmic reticulum] + KLMA_60180_M9 [endoplasmic reticulum]. KLMA_60180_ERNG_FLIII_NG_Rot2p_complex ER Glycan trimming III, no gene assigned.
- H2O[endoplasmic reticulum] + KLMA_60180_M9 [endoplasmic reticulum] -> D-mannose [endoplasmic reticulum] + KLMA_60180_M8 [endoplasmic reticulum]. KLMA_60180_ERNG_FLIV_NG_Mns1p_complex ER demanosylation I, no gene assigned.
- H2O[endoplasmic reticulum] + GTP [endoplasmic reticulum] + KLMA_60180_M8 [endoplasmic reticulum] -> H+[endoplasmic reticulum] + GDP [endoplasmic reticulum] + phosphate [endoplasmic reticulum] + KLMA_60180_M8_COP_coated [endoplasmic reticulum]. KLMA_60180_M8_COPII_TransM_ERGL1B_sec_Sec12p_Sar1p_Sec23p_Sec24p_Bet1p_Bos1p_complex Pre budding complex forming for soluble proteins, no gene assigned.
- KLMA_60180_M8_COP_coated [endoplasmic reticulum] -> KLMA 60180 M8 COP coated [cytoplasm]. KLMA_60180_M8_COPII_common_ERGLA_Sec12p_Sar1p_Sec23p_Sec24p_Erv29p COPII formation, no gene assigned.
- H2O [cytoplasm] + GTP [cytoplasm] + KLMA 60180 M8 COP coated [cytoplasm] -> H+ [cytoplasm] + phosphate [cytoplasm] + GDP [cytoplasm] + KLMA 60180 M8[Golgi] [Golgi]. KLMA_60180_M8_COPII_common_ERGLA_Ypt1p_Uso1p_bug1p_Bet3p_Bet5p_Trs20p_Trs23p_Trs31p_Trs33p COPII fusion, no gene assigned.
- 15 H2O[endoplasmic reticulum] + 15 ATP [endoplasmic reticulum] + KLMA_60180_M9 [endoplasmic reticulum] -> 15 H+[endoplasmic reticulum] + 15 phosphate [endoplasmic reticulum] + 15 ADP [endoplasmic reticulum] + KLMA_60180_M9_misf [endoplasmic reticulum]. KLMA 60180 M9 ERAD misfold sec Kar2p complex, no gene assigned.
- H2O[endoplasmic reticulum] + KLMA_60180_M9_misf_G1 [endoplasmic reticulum] -> D-mannose [endoplasmic reticulum] + KLMA_60180_M9_misf_G2 [endoplasmic reticulum]. KLMA_60180_M9_ER demanosylation_s_ERAD3A_sec_Mns1p_complex, no gene assigned.
- H2O[endoplasmic reticulum] + KLMA_60180_M9_misf_G2 [endoplasmic reticulum] -> D-mannose [endoplasmic reticulum] + KLMA_60180_M9_misf_G3 [endoplasmic reticulum]. KLMA_60180_M9_ERNG_FL_NG_Htm1p_Pdi1P complex ER demanosylation, no gene assigned.
- 150 H2O[endoplasmic reticulum] + 150 ATP [endoplasmic reticulum] + KLMA_60180_M9_misf2 [endoplasmic reticulum] -> 150 H+[endoplasmic reticulum] + 150 phosphate [endoplasmic reticulum] + 150 ADP [endoplasmic reticulum] + KLMA_60180_M9_misfolding_acc [endoplasmic reticulum]. KLMA 60180 M9 cycle accumulation sec acc kar2p complex, no gene assigned.
- 4 H2O[endoplasmic reticulum] + KLMA_60181_G3M9 [endoplasmic reticulum] -> 4 D-glucose[endoplasmic reticulum] + KLMA_60181_G2M9 [endoplasmic reticulum]. KLMA_60181_ERNG_FLI_NG_Cwh41p_complex ER Glycan trimming I, no gene assigned.
- 4 H2O[endoplasmic reticulum] + KLMA_60181_G2M9 [endoplasmic reticulum] -> 4 D-glucose[endoplasmic reticulum] + KLMA_60181_G1M9 [endoplasmic reticulum]. KLMA_60181_ERNG_FLII_NG_Rot2p_complex ER Glycan trimming II, no gene assigned.
- 4 H2O[endoplasmic reticulum] + KLMA_60181_G1M9 [endoplasmic reticulum] -> 4 D-glucose[endoplasmic reticulum] + KLMA_60181_M9 [endoplasmic reticulum]. KLMA_60181_ERNG_FLIII_NG_Rot2p_complex ER Glycan trimming III, no gene assigned.
- 4 H2O[endoplasmic reticulum] + KLMA_60181_M9 [endoplasmic reticulum] -> 4 D-mannose [endoplasmic reticulum] + KLMA_60181_M8 [endoplasmic reticulum]. KLMA_60181_ERNG_FLIV_NG_Mns1p_complex ER demanosylation I, no gene assigned.
- H2O[endoplasmic reticulum] + GTP [endoplasmic reticulum] + KLMA_60181_M8 [endoplasmic reticulum] -> H+[endoplasmic reticulum] + GDP [endoplasmic reticulum] + phosphate [endoplasmic reticulum] + KLMA_60181_M8_COP_coated [endoplasmic reticulum]. KLMA_60181_M8_s_COPII_normal_ERGL1A_sec_Sec12p_Sar1p_Sec23p_Sec24p_Erv29p_Bet1p_Bos1p_complex Pre budding complex forming for soluble proteins, no gene assigned.
- KLMA_60181_M8_COP_coated [endoplasmic reticulum] -> KLMA 60181 M8 COP coated [cytoplasm]. KLMA_60181_M8_COPII_common_ERGLA_Sec12p_Sar1p_Sec23p_Sec24p_Erv29p COPII formation, no gene assigned.
- H2O [cytoplasm] + GTP [cytoplasm] + KLMA 60181 M8 COP coated [cytoplasm] -> H+ [cytoplasm] + phosphate [cytoplasm] + GDP [cytoplasm] + KLMA 60181 M8[Golgi] [Golgi]. KLMA_60181_M8_COPII_common_ERGLA_Ypt1p_Uso1p_bug1p_Bet3p_Bet5p_Trs20p_Trs23p_Trs31p_Trs33p COPII fusion, no gene assigned.
- 11 H2O[endoplasmic reticulum] + 11 ATP [endoplasmic reticulum] + KLMA_60181_M9 [endoplasmic reticulum] -> 11 H+[endoplasmic reticulum] + 11 phosphate [endoplasmic reticulum] + 11 ADP [endoplasmic reticulum] + KLMA_60181_M9_misf [endoplasmic reticulum]. KLMA 60181 M9 ERAD misfold sec Kar2p complex, no gene assigned.
- 4 H2O[endoplasmic reticulum] + KLMA_60181_M9_misf_G1 [endoplasmic reticulum] -> 4 D-mannose [endoplasmic reticulum] + KLMA_60181_M9_misf_G2 [endoplasmic reticulum]. KLMA_60181_M9_ER demanosylation_s_ERAD3A_sec_Mns1p_complex, no gene assigned.
- 4 H2O[endoplasmic reticulum] + KLMA_60181_M9_misf_G2 [endoplasmic reticulum] -> 4 D-mannose [endoplasmic reticulum] + KLMA_60181_M9_misf_G3 [endoplasmic reticulum]. KLMA_60181_M9_ERNG_FL_NG_Htm1p_Pdi1P complex ER demanosylation, no gene assigned.
- 110 H2O[endoplasmic reticulum] + 110 ATP [endoplasmic reticulum] + KLMA_60181_M9_misf2 [endoplasmic reticulum] -> 110 H+[endoplasmic reticulum] + 110 phosphate [endoplasmic reticulum] + 110 ADP [endoplasmic reticulum] + KLMA_60181_M9_misfolding_acc [endoplasmic reticulum]. KLMA 60181 M9 cycle accumulation sec acc kar2p complex, no gene assigned.
- 10 H2O[endoplasmic reticulum] + KLMA_60187_OG_M1_G3M9 [endoplasmic reticulum] -> 10 D-glucose[endoplasmic reticulum] + KLMA_60187_OG_M1_G2M9 [endoplasmic reticulum]. KLMA_60187_OG_M1_ERNG_FLI_NG_Cwh41p_complex ER Glycan trimming I, no gene assigned.
- 10 H2O[endoplasmic reticulum] + KLMA_60187_OG_M1_G2M9 [endoplasmic reticulum] -> 10 D-glucose[endoplasmic reticulum] + KLMA_60187_OG_M1_G1M9 [endoplasmic reticulum]. KLMA_60187_OG_M1_ERNG_FLII_NG_Rot2p_complex ER Glycan trimming II, no gene assigned.
- 10 H2O[endoplasmic reticulum] + KLMA_60187_OG_M1_G1M9 [endoplasmic reticulum] -> 10 D-glucose[endoplasmic reticulum] + KLMA_60187_OG_M1_M9 [endoplasmic reticulum]. KLMA_60187_OG_M1_ERNG_FLIII_NG_Rot2p_complex ER Glycan trimming III, no gene assigned.
- 10 H2O[endoplasmic reticulum] + KLMA_60187_OG_M1_M9 [endoplasmic reticulum] -> 10 D-mannose [endoplasmic reticulum] + KLMA_60187_OG_M1_M8 [endoplasmic reticulum]. KLMA_60187_OG_M1_ERNG_FLIV_NG_Mns1p_complex ER demanosylation I, no gene assigned.
- H2O[endoplasmic reticulum] + GTP [endoplasmic reticulum] + KLMA_60187_OG_M1_M8 [endoplasmic reticulum] -> H+[endoplasmic reticulum] + GDP [endoplasmic reticulum] + phosphate [endoplasmic reticulum] + KLMA_60187_OG_M1_M8_COP_coated [endoplasmic reticulum]. KLMA_60187_OG_M1_M8_COPII_TransM_ERGL1B_sec_Sec12p_Sar1p_Sec23p_Sec24p_Bet1p_Bos1p_complex Pre budding complex forming for soluble proteins, no gene assigned.
- KLMA_60187_OG_M1_M8_COP_coated [endoplasmic reticulum] -> KLMA 60187 OG M1 M8 COP coated [cytoplasm]. KLMA_60187_OG_M1_M8_COPII_common_ERGLA_Sec12p_Sar1p_Sec23p_Sec24p_Erv29p COPII formation, no gene assigned.
- H2O [cytoplasm] + GTP [cytoplasm] + KLMA 60187 OG M1 M8 COP coated [cytoplasm] -> H+ [cytoplasm] + phosphate [cytoplasm] + GDP [cytoplasm] + KLMA 60187 OG M1 M8[Golgi] [Golgi]. KLMA_60187_OG_M1_M8_COPII_common_ERGLA_Ypt1p_Uso1p_bug1p_Bet3p_Bet5p_Trs20p_Trs23p_Trs31p_Trs33p COPII fusion, no gene assigned.
- 16 H2O[endoplasmic reticulum] + 16 ATP [endoplasmic reticulum] + KLMA_60187_OG_M1_M9 [endoplasmic reticulum] -> 16 H+[endoplasmic reticulum] + 16 phosphate [endoplasmic reticulum] + 16 ADP [endoplasmic reticulum] + KLMA_60187_OG_M1_M9_misf [endoplasmic reticulum]. KLMA 60187 OG M1 M9 ERAD misfold sec Kar2p complex, no gene assigned.
- 10 H2O[endoplasmic reticulum] + KLMA_60187_OG_M1_M9_misf_G1 [endoplasmic reticulum] -> 10 D-mannose [endoplasmic reticulum] + KLMA_60187_OG_M1_M9_misf_G2 [endoplasmic reticulum]. KLMA_60187_OG_M1_M9_ER demanosylation_s_ERAD3A_sec_Mns1p_complex, no gene assigned.
- 10 H2O[endoplasmic reticulum] + KLMA_60187_OG_M1_M9_misf_G2 [endoplasmic reticulum] -> 10 D-mannose [endoplasmic reticulum] + KLMA_60187_OG_M1_M9_misf_G3 [endoplasmic reticulum]. KLMA_60187_OG_M1_M9_ERNG_FL_NG_Htm1p_Pdi1P complex ER demanosylation, no gene assigned.
- 6-O-2-O-((2-aminoethyl)phosphoryl)-alpha-D-mannosyl-(1-2)-{alpha-D-mannosyl-2-O-((2-aminoethyl)phosphoryl)-(1-2)-alpha-D-mannosyl-(1-6)-2-O-((2-aminoethyl)phosphoryl)-alpha-D-mannosyl-(1-4)-alpha-D-glucosaminyl}-O-acyl-1-phosphatidyl-1D-myo-inositol [endoplasmic reticulum] + KLMA_30485 [endoplasmic reticulum] -> H2O[endoplasmic reticulum] + KLMA_30485_GPI_G1 [endoplasmic reticulum]. KLMA_30485_GPI_the luminal part of the protein is attached to a GPI anchor via a phosphoethanolaminethe luminal part of the protein is attached to a GPI anchor via a phosphoethanolamine_GPIR_complex, no gene assigned.
- KLMA_30485_GPI_G1 [endoplasmic reticulum] -> palmitate [endoplasmic reticulum membrane] + KLMA_30485_GPI_G2 [endoplasmic reticulum]. KLMA_30485_GPI_removes the acyl chain from the inositol_Bst1p, no gene assigned.
- 160 H2O[endoplasmic reticulum] + 160 ATP [endoplasmic reticulum] + KLMA_60187_OG_M1_M9_misf2 [endoplasmic reticulum] -> 160 H+[endoplasmic reticulum] + 160 phosphate [endoplasmic reticulum] + 160 ADP [endoplasmic reticulum] + KLMA_60187_OG_M1_M9_misfolding_acc [endoplasmic reticulum]. KLMA 60187 OG M1 M9 cycle accumulation sec acc kar2p complex, no gene assigned.
- 22 H2O[endoplasmic reticulum] + 22 ATP [endoplasmic reticulum] + KLMA_60192 [endoplasmic reticulum] -> 22 H+[endoplasmic reticulum] + 22 phosphate [endoplasmic reticulum] + 22 ADP [endoplasmic reticulum] + KLMA_60192_misf [endoplasmic reticulum]. KLMA 60192 ERAD misfold sec Kar2p complex, no gene assigned.
- 220 H2O[endoplasmic reticulum] + 220 ATP [endoplasmic reticulum] + KLMA_60192_misf2 [endoplasmic reticulum] -> 220 H+[endoplasmic reticulum] + 220 phosphate [endoplasmic reticulum] + 220 ADP [endoplasmic reticulum] + KLMA_60192_misfolding_acc [endoplasmic reticulum]. KLMA 60192 cycle accumulation sec acc kar2p complex, no gene assigned.
- H2O[endoplasmic reticulum] + GTP [endoplasmic reticulum] + KLMA_60192 [endoplasmic reticulum] -> H+[endoplasmic reticulum] + GDP [endoplasmic reticulum] + phosphate [endoplasmic reticulum] + KLMA_60192_COP_coated [endoplasmic reticulum]. KLMA_60192_COPII_TransM_ERGL1B_sec_Sec12p_Sar1p_Sec23p_Sec24p_Bet1p_Bos1p_complex Pre budding complex forming for soluble proteins, no gene assigned.
- KLMA_60192_COP_coated [endoplasmic reticulum] -> KLMA 60192 COP coated [cytoplasm]. KLMA_60192_COPII_common_ERGLA_Sec12p_Sar1p_Sec23p_Sec24p_Erv29p COPII formation, no gene assigned.
- H2O [cytoplasm] + GTP [cytoplasm] + KLMA 60192 COP coated [cytoplasm] -> H+ [cytoplasm] + phosphate [cytoplasm] + GDP [cytoplasm] + KLMA_60192[Golgi] [Golgi]. KLMA_60192_COPII_common_ERGLA_Ypt1p_Uso1p_bug1p_Bet3p_Bet5p_Trs20p_Trs23p_Trs31p_Trs33p COPII fusion, no gene assigned.
- 2 H2O[endoplasmic reticulum] + 2 ATP [endoplasmic reticulum] + KLMA_60198 [endoplasmic reticulum] -> 2 H+[endoplasmic reticulum] + 2 phosphate [endoplasmic reticulum] + 2 ADP [endoplasmic reticulum] + KLMA_60198_misf [endoplasmic reticulum]. KLMA 60198 ERAD misfold sec Kar2p complex, no gene assigned.
- 20 H2O[endoplasmic reticulum] + 20 ATP [endoplasmic reticulum] + KLMA_60198_misf2 [endoplasmic reticulum] -> 20 H+[endoplasmic reticulum] + 20 phosphate [endoplasmic reticulum] + 20 ADP [endoplasmic reticulum] + KLMA_60198_misfolding_acc [endoplasmic reticulum]. KLMA 60198 cycle accumulation sec acc kar2p complex, no gene assigned.
- H2O[endoplasmic reticulum] + GTP [endoplasmic reticulum] + KLMA_60198 [endoplasmic reticulum] -> H+[endoplasmic reticulum] + GDP [endoplasmic reticulum] + phosphate [endoplasmic reticulum] + KLMA_60198_COP_coated [endoplasmic reticulum]. KLMA_60198_COPII_TransM_ERGL1B_sec_Sec12p_Sar1p_Sec23p_Sec24p_Bet1p_Bos1p_complex Pre budding complex forming for soluble proteins, no gene assigned.
- KLMA_60198_COP_coated [endoplasmic reticulum] -> KLMA 60198 COP coated [cytoplasm]. KLMA_60198_COPII_common_ERGLA_Sec12p_Sar1p_Sec23p_Sec24p_Erv29p COPII formation, no gene assigned.
- H2O [cytoplasm] + GTP [cytoplasm] + KLMA 60198 COP coated [cytoplasm] -> H+ [cytoplasm] + phosphate [cytoplasm] + GDP [cytoplasm] + KLMA_60198[Golgi] [Golgi]. KLMA_60198_COPII_common_ERGLA_Ypt1p_Uso1p_bug1p_Bet3p_Bet5p_Trs20p_Trs23p_Trs31p_Trs33p COPII fusion, no gene assigned.
- 14 H2O[endoplasmic reticulum] + 14 ATP [endoplasmic reticulum] + KLMA_60221 [endoplasmic reticulum] -> 14 H+[endoplasmic reticulum] + 14 phosphate [endoplasmic reticulum] + 14 ADP [endoplasmic reticulum] + KLMA_60221_misf [endoplasmic reticulum]. KLMA 60221 ERAD misfold sec Kar2p complex, no gene assigned.
- 140 H2O[endoplasmic reticulum] + 140 ATP [endoplasmic reticulum] + KLMA_60221_misf2 [endoplasmic reticulum] -> 140 H+[endoplasmic reticulum] + 140 phosphate [endoplasmic reticulum] + 140 ADP [endoplasmic reticulum] + KLMA_60221_misfolding_acc [endoplasmic reticulum]. KLMA 60221 cycle accumulation sec acc kar2p complex, no gene assigned.
- H2O[endoplasmic reticulum] + GTP [endoplasmic reticulum] + KLMA_60221 [endoplasmic reticulum] -> H+[endoplasmic reticulum] + GDP [endoplasmic reticulum] + phosphate [endoplasmic reticulum] + KLMA_60221_COP_coated [endoplasmic reticulum]. KLMA_60221_COPII_TransM_ERGL1B_sec_Sec12p_Sar1p_Sec23p_Sec24p_Bet1p_Bos1p_complex Pre budding complex forming for soluble proteins, no gene assigned.
- KLMA_60221_COP_coated [endoplasmic reticulum] -> KLMA 60221 COP coated [cytoplasm]. KLMA_60221_COPII_common_ERGLA_Sec12p_Sar1p_Sec23p_Sec24p_Erv29p COPII formation, no gene assigned.
- H2O [cytoplasm] + GTP [cytoplasm] + KLMA 60221 COP coated [cytoplasm] -> H+ [cytoplasm] + phosphate [cytoplasm] + GDP [cytoplasm] + KLMA_60221[Golgi] [Golgi]. KLMA_60221_COPII_common_ERGLA_Ypt1p_Uso1p_bug1p_Bet3p_Bet5p_Trs20p_Trs23p_Trs31p_Trs33p COPII fusion, no gene assigned.
- 4 H2O[endoplasmic reticulum] + KLMA_60256_G3M9 [endoplasmic reticulum] -> 4 D-glucose[endoplasmic reticulum] + KLMA_60256_G2M9 [endoplasmic reticulum]. KLMA_60256_ERNG_FLI_NG_Cwh41p_complex ER Glycan trimming I, no gene assigned.
- 4 H2O[endoplasmic reticulum] + KLMA_60256_G2M9 [endoplasmic reticulum] -> 4 D-glucose[endoplasmic reticulum] + KLMA_60256_G1M9 [endoplasmic reticulum]. KLMA_60256_ERNG_FLII_NG_Rot2p_complex ER Glycan trimming II, no gene assigned.
- 4 H2O[endoplasmic reticulum] + KLMA_60256_G1M9 [endoplasmic reticulum] -> 4 D-glucose[endoplasmic reticulum] + KLMA_60256_M9 [endoplasmic reticulum]. KLMA_60256_ERNG_FLIII_NG_Rot2p_complex ER Glycan trimming III, no gene assigned.
- 4 H2O[endoplasmic reticulum] + KLMA_60256_M9 [endoplasmic reticulum] -> 4 D-mannose [endoplasmic reticulum] + KLMA_60256_M8 [endoplasmic reticulum]. KLMA_60256_ERNG_FLIV_NG_Mns1p_complex ER demanosylation I, no gene assigned.
- H2O[endoplasmic reticulum] + GTP [endoplasmic reticulum] + KLMA_60256_M8 [endoplasmic reticulum] -> H+[endoplasmic reticulum] + GDP [endoplasmic reticulum] + phosphate [endoplasmic reticulum] + KLMA_60256_M8_COP_coated [endoplasmic reticulum]. KLMA_60256_M8_COPII_TransM_ERGL1B_sec_Sec12p_Sar1p_Sec23p_Sec24p_Bet1p_Bos1p_complex Pre budding complex forming for soluble proteins, no gene assigned.
- KLMA_60256_M8_COP_coated [endoplasmic reticulum] -> KLMA 60256 M8 COP coated [cytoplasm]. KLMA_60256_M8_COPII_common_ERGLA_Sec12p_Sar1p_Sec23p_Sec24p_Erv29p COPII formation, no gene assigned.
- H2O [cytoplasm] + GTP [cytoplasm] + KLMA 60256 M8 COP coated [cytoplasm] -> H+ [cytoplasm] + phosphate [cytoplasm] + GDP [cytoplasm] + KLMA 60256 M8[Golgi] [Golgi]. KLMA_60256_M8_COPII_common_ERGLA_Ypt1p_Uso1p_bug1p_Bet3p_Bet5p_Trs20p_Trs23p_Trs31p_Trs33p COPII fusion, no gene assigned.
- 16 H2O[endoplasmic reticulum] + 16 ATP [endoplasmic reticulum] + KLMA_60256_M9 [endoplasmic reticulum] -> 16 H+[endoplasmic reticulum] + 16 phosphate [endoplasmic reticulum] + 16 ADP [endoplasmic reticulum] + KLMA_60256_M9_misf [endoplasmic reticulum]. KLMA 60256 M9 ERAD misfold sec Kar2p complex, no gene assigned.
- 4 H2O[endoplasmic reticulum] + KLMA_60256_M9_misf_G1 [endoplasmic reticulum] -> 4 D-mannose [endoplasmic reticulum] + KLMA_60256_M9_misf_G2 [endoplasmic reticulum]. KLMA_60256_M9_ER demanosylation_s_ERAD3A_sec_Mns1p_complex, no gene assigned.
- 4 H2O[endoplasmic reticulum] + KLMA_60256_M9_misf_G2 [endoplasmic reticulum] -> 4 D-mannose [endoplasmic reticulum] + KLMA_60256_M9_misf_G3 [endoplasmic reticulum]. KLMA_60256_M9_ERNG_FL_NG_Htm1p_Pdi1P complex ER demanosylation, no gene assigned.
- 160 H2O[endoplasmic reticulum] + 160 ATP [endoplasmic reticulum] + KLMA_60256_M9_misf2 [endoplasmic reticulum] -> 160 H+[endoplasmic reticulum] + 160 phosphate [endoplasmic reticulum] + 160 ADP [endoplasmic reticulum] + KLMA_60256_M9_misfolding_acc [endoplasmic reticulum]. KLMA 60256 M9 cycle accumulation sec acc kar2p complex, no gene assigned.
- 2 H2O[endoplasmic reticulum] + KLMA_60263_G3M9 [endoplasmic reticulum] -> 2 D-glucose[endoplasmic reticulum] + KLMA_60263_G2M9 [endoplasmic reticulum]. KLMA_60263_ERNG_FLI_NG_Cwh41p_complex ER Glycan trimming I, no gene assigned.
- 2 H2O[endoplasmic reticulum] + KLMA_60263_G2M9 [endoplasmic reticulum] -> 2 D-glucose[endoplasmic reticulum] + KLMA_60263_G1M9 [endoplasmic reticulum]. KLMA_60263_ERNG_FLII_NG_Rot2p_complex ER Glycan trimming II, no gene assigned.
- 2 H2O[endoplasmic reticulum] + KLMA_60263_G1M9 [endoplasmic reticulum] -> 2 D-glucose[endoplasmic reticulum] + KLMA_60263_M9 [endoplasmic reticulum]. KLMA_60263_ERNG_FLIII_NG_Rot2p_complex ER Glycan trimming III, no gene assigned.
- 2 H2O[endoplasmic reticulum] + KLMA_60263_M9 [endoplasmic reticulum] -> 2 D-mannose [endoplasmic reticulum] + KLMA_60263_M8 [endoplasmic reticulum]. KLMA_60263_ERNG_FLIV_NG_Mns1p_complex ER demanosylation I, no gene assigned.
- H2O[endoplasmic reticulum] + GTP [endoplasmic reticulum] + KLMA_60263_M8 [endoplasmic reticulum] -> H+[endoplasmic reticulum] + GDP [endoplasmic reticulum] + phosphate [endoplasmic reticulum] + KLMA_60263_M8_COP_coated [endoplasmic reticulum]. KLMA_60263_M8_COPII_TransM_ERGL1B_sec_Sec12p_Sar1p_Sec23p_Sec24p_Bet1p_Bos1p_complex Pre budding complex forming for soluble proteins, no gene assigned.
- KLMA_60263_M8_COP_coated [endoplasmic reticulum] -> KLMA 60263 M8 COP coated [cytoplasm]. KLMA_60263_M8_COPII_common_ERGLA_Sec12p_Sar1p_Sec23p_Sec24p_Erv29p COPII formation, no gene assigned.
- H2O [cytoplasm] + GTP [cytoplasm] + KLMA 60263 M8 COP coated [cytoplasm] -> H+ [cytoplasm] + phosphate [cytoplasm] + GDP [cytoplasm] + KLMA 60263 M8[Golgi] [Golgi]. KLMA_60263_M8_COPII_common_ERGLA_Ypt1p_Uso1p_bug1p_Bet3p_Bet5p_Trs20p_Trs23p_Trs31p_Trs33p COPII fusion, no gene assigned.
- 10 H2O[endoplasmic reticulum] + 10 ATP [endoplasmic reticulum] + KLMA_60263_M9 [endoplasmic reticulum] -> 10 H+[endoplasmic reticulum] + 10 phosphate [endoplasmic reticulum] + 10 ADP [endoplasmic reticulum] + KLMA_60263_M9_misf [endoplasmic reticulum]. KLMA 60263 M9 ERAD misfold sec Kar2p complex, no gene assigned.
- 2 H2O[endoplasmic reticulum] + KLMA_60263_M9_misf_G1 [endoplasmic reticulum] -> 2 D-mannose [endoplasmic reticulum] + KLMA_60263_M9_misf_G2 [endoplasmic reticulum]. KLMA_60263_M9_ER demanosylation_s_ERAD3A_sec_Mns1p_complex, no gene assigned.
- 2 H2O[endoplasmic reticulum] + KLMA_60263_M9_misf_G2 [endoplasmic reticulum] -> 2 D-mannose [endoplasmic reticulum] + KLMA_60263_M9_misf_G3 [endoplasmic reticulum]. KLMA_60263_M9_ERNG_FL_NG_Htm1p_Pdi1P complex ER demanosylation, no gene assigned.
- 100 H2O[endoplasmic reticulum] + 100 ATP [endoplasmic reticulum] + KLMA_60263_M9_misf2 [endoplasmic reticulum] -> 100 H+[endoplasmic reticulum] + 100 phosphate [endoplasmic reticulum] + 100 ADP [endoplasmic reticulum] + KLMA_60263_M9_misfolding_acc [endoplasmic reticulum]. KLMA 60263 M9 cycle accumulation sec acc kar2p complex, no gene assigned.
- 11 H2O[endoplasmic reticulum] + 11 ATP [endoplasmic reticulum] + KLMA_60275 [endoplasmic reticulum] -> 11 H+[endoplasmic reticulum] + 11 phosphate [endoplasmic reticulum] + 11 ADP [endoplasmic reticulum] + KLMA_60275_misf [endoplasmic reticulum]. KLMA 60275 ERAD misfold sec Kar2p complex, no gene assigned.
- 110 H2O[endoplasmic reticulum] + 110 ATP [endoplasmic reticulum] + KLMA_60275_misf2 [endoplasmic reticulum] -> 110 H+[endoplasmic reticulum] + 110 phosphate [endoplasmic reticulum] + 110 ADP [endoplasmic reticulum] + KLMA_60275_misfolding_acc [endoplasmic reticulum]. KLMA 60275 cycle accumulation sec acc kar2p complex, no gene assigned.
- H2O[endoplasmic reticulum] + GTP [endoplasmic reticulum] + KLMA_60275 [endoplasmic reticulum] -> H+[endoplasmic reticulum] + GDP [endoplasmic reticulum] + phosphate [endoplasmic reticulum] + KLMA_60275_COP_coated [endoplasmic reticulum]. KLMA_60275_COPII_TransM_ERGL1B_sec_Sec12p_Sar1p_Sec23p_Sec24p_Bet1p_Bos1p_complex Pre budding complex forming for soluble proteins, no gene assigned.
- KLMA_60275_COP_coated [endoplasmic reticulum] -> KLMA 60275 COP coated [cytoplasm]. KLMA_60275_COPII_common_ERGLA_Sec12p_Sar1p_Sec23p_Sec24p_Erv29p COPII formation, no gene assigned.
- H2O [cytoplasm] + GTP [cytoplasm] + KLMA 60275 COP coated [cytoplasm] -> H+ [cytoplasm] + phosphate [cytoplasm] + GDP [cytoplasm] + KLMA_60275[Golgi] [Golgi]. KLMA_60275_COPII_common_ERGLA_Ypt1p_Uso1p_bug1p_Bet3p_Bet5p_Trs20p_Trs23p_Trs31p_Trs33p COPII fusion, no gene assigned.
- H2O[endoplasmic reticulum] + KLMA_60281_GPI_G2 [endoplasmic reticulum] -> oleate [endoplasmic reticulum] + KLMA_60281_GPI_G3 [endoplasmic reticulum]. KLMA_60281_GPI_removal of the unsaturated acyl chain at the sn-2 position of diacylglycerol to form lyso-GPI_Per1p, no gene assigned.
- H2O[endoplasmic reticulum] + KLMA_60281_GPI_G6_M9_misf_G1 [endoplasmic reticulum] -> D-mannose [endoplasmic reticulum] + KLMA_60281_GPI_G6_M9_misf_G2 [endoplasmic reticulum]. KLMA_60281_GPI_G6_M9_ER demanosylation_s_ERAD3A_sec_Mns1p_complex, no gene assigned.
- H2O[endoplasmic reticulum] + KLMA_60281_GPI_G6_M9_misf_G2 [endoplasmic reticulum] -> D-mannose [endoplasmic reticulum] + KLMA_60281_GPI_G6_M9_misf_G3 [endoplasmic reticulum]. KLMA_60281_GPI_G6_M9_ERNG_FL_NG_Htm1p_Pdi1P complex ER demanosylation, no gene assigned.
- H2O[endoplasmic reticulum] + KLMA_60281_GPI_G6_M9_misf_G3 [endoplasmic reticulum] -> 6-O-2-O-alpha-D-mannosyl-(1-2)-{alpha-D-mannosyl-2-O-((2-aminoethyl)phosphoryl)-(1-2)-alpha-D-mannosyl-(1-6)-2-O-((2-aminoethyl)phosphoryl)-alpha-D-mannosyl-(1-4)-alpha-D-glucosaminyl}-O-inositol-P-ceramide C (C26) [endoplasmic reticulum] + KLMA_60281_GPI_G6_M9_misf_G4 [endoplasmic reticulum]. KLMA 60281 GPI G6 M9 GPImisfoldII, no gene assigned.
- 100 H2O[endoplasmic reticulum] + 100 ATP [endoplasmic reticulum] + KLMA_60281_GPI_G6_M9_misf2 [endoplasmic reticulum] -> 100 H+[endoplasmic reticulum] + 100 phosphate [endoplasmic reticulum] + 100 ADP [endoplasmic reticulum] + KLMA_60281_GPI_G6_M9_misfolding_acc [endoplasmic reticulum]. KLMA 60281 GPI G6 M9 cycle accumulation sec acc kar2p complex, no gene assigned.
- 5 H2O[endoplasmic reticulum] + 5 ATP [endoplasmic reticulum] + KLMA_60294 [endoplasmic reticulum] -> 5 H+[endoplasmic reticulum] + 5 phosphate [endoplasmic reticulum] + 5 ADP [endoplasmic reticulum] + KLMA_60294_misf [endoplasmic reticulum]. KLMA 60294 ERAD misfold sec Kar2p complex, no gene assigned.
- 50 H2O[endoplasmic reticulum] + 50 ATP [endoplasmic reticulum] + KLMA_60294_misf2 [endoplasmic reticulum] -> 50 H+[endoplasmic reticulum] + 50 phosphate [endoplasmic reticulum] + 50 ADP [endoplasmic reticulum] + KLMA_60294_misfolding_acc [endoplasmic reticulum]. KLMA 60294 cycle accumulation sec acc kar2p complex, no gene assigned.
- H2O[endoplasmic reticulum] + GTP [endoplasmic reticulum] + KLMA_60294 [endoplasmic reticulum] -> H+[endoplasmic reticulum] + GDP [endoplasmic reticulum] + phosphate [endoplasmic reticulum] + KLMA_60294_COP_coated [endoplasmic reticulum]. KLMA_60294_COPII_TransM_ERGL1B_sec_Sec12p_Sar1p_Sec23p_Sec24p_Bet1p_Bos1p_complex Pre budding complex forming for soluble proteins, no gene assigned.
- KLMA_60294_COP_coated [endoplasmic reticulum] -> KLMA 60294 COP coated [cytoplasm]. KLMA_60294_COPII_common_ERGLA_Sec12p_Sar1p_Sec23p_Sec24p_Erv29p COPII formation, no gene assigned.
- H2O [cytoplasm] + GTP [cytoplasm] + KLMA 60294 COP coated [cytoplasm] -> H+ [cytoplasm] + phosphate [cytoplasm] + GDP [cytoplasm] + KLMA_60294[Golgi] [Golgi]. KLMA_60294_COPII_common_ERGLA_Ypt1p_Uso1p_bug1p_Bet3p_Bet5p_Trs20p_Trs23p_Trs31p_Trs33p COPII fusion, no gene assigned.
- 3 H2O[endoplasmic reticulum] + KLMA_60323_G3M9 [endoplasmic reticulum] -> 3 D-glucose[endoplasmic reticulum] + KLMA_60323_G2M9 [endoplasmic reticulum]. KLMA_60323_ERNG_FLI_NG_Cwh41p_complex ER Glycan trimming I, no gene assigned.
- 3 H2O[endoplasmic reticulum] + KLMA_60323_G2M9 [endoplasmic reticulum] -> 3 D-glucose[endoplasmic reticulum] + KLMA_60323_G1M9 [endoplasmic reticulum]. KLMA_60323_ERNG_FLII_NG_Rot2p_complex ER Glycan trimming II, no gene assigned.
- 3 H2O[endoplasmic reticulum] + KLMA_60323_G1M9 [endoplasmic reticulum] -> 3 D-glucose[endoplasmic reticulum] + KLMA_60323_M9 [endoplasmic reticulum]. KLMA_60323_ERNG_FLIII_NG_Rot2p_complex ER Glycan trimming III, no gene assigned.
- 3 H2O[endoplasmic reticulum] + KLMA_60323_M9 [endoplasmic reticulum] -> 3 D-mannose [endoplasmic reticulum] + KLMA_60323_M8 [endoplasmic reticulum]. KLMA_60323_ERNG_FLIV_NG_Mns1p_complex ER demanosylation I, no gene assigned.
- H2O[endoplasmic reticulum] + GTP [endoplasmic reticulum] + KLMA_60323_M8 [endoplasmic reticulum] -> H+[endoplasmic reticulum] + GDP [endoplasmic reticulum] + phosphate [endoplasmic reticulum] + KLMA_60323_M8_COP_coated [endoplasmic reticulum]. KLMA_60323_M8_COPII_TransM_ERGL1B_sec_Sec12p_Sar1p_Sec23p_Sec24p_Bet1p_Bos1p_complex Pre budding complex forming for soluble proteins, no gene assigned.
- KLMA_60323_M8_COP_coated [endoplasmic reticulum] -> KLMA 60323 M8 COP coated [cytoplasm]. KLMA_60323_M8_COPII_common_ERGLA_Sec12p_Sar1p_Sec23p_Sec24p_Erv29p COPII formation, no gene assigned.
- H2O [cytoplasm] + GTP [cytoplasm] + KLMA 60323 M8 COP coated [cytoplasm] -> H+ [cytoplasm] + phosphate [cytoplasm] + GDP [cytoplasm] + KLMA 60323 M8[Golgi] [Golgi]. KLMA_60323_M8_COPII_common_ERGLA_Ypt1p_Uso1p_bug1p_Bet3p_Bet5p_Trs20p_Trs23p_Trs31p_Trs33p COPII fusion, no gene assigned.
- 17 H2O[endoplasmic reticulum] + 17 ATP [endoplasmic reticulum] + KLMA_60323_M9 [endoplasmic reticulum] -> 17 H+[endoplasmic reticulum] + 17 phosphate [endoplasmic reticulum] + 17 ADP [endoplasmic reticulum] + KLMA_60323_M9_misf [endoplasmic reticulum]. KLMA 60323 M9 ERAD misfold sec Kar2p complex, no gene assigned.

Subsystem: Transport